De Novo Triacylglycerol Biosynthesis TG(22:0/20:3(5Z,8Z,11Z)/20:1(11Z)) (SMP0019748, PW020623)

Organism: Homo sapiens
Category: Metabolic

Summary
A triglyceride (TG, triacylglycerol, TAG, or triacylglyceride) is an ester derived from glycerol and three fatty acids. Triglycerides are the main constituents of body fat in humans and other animals, as well as vegetable fat. They are also present in the blood to enable the bidirectional transference of adipose fat and blood glucose from the liver, and are a major component of human skin oils. (Wikipedia) De novo biosynthesis of triglycerides is also known as the phosphatidic acid pathway, and it is mainly associated with the liver and adipose tissue. All membrane-localized enzymes are coloured dark green in the image. First, dihydroxyacetone phosphate (or glycerone phosphate) from glycolysis is used by the cytosolic enzyme glycerol-3-phosphate dehydrogenase [NAD(+)] to synthesize sn-glycerol 3-phosphate. Second, the mitochondrial outer membrane enzyme glycerol-3-phosphate acyltransferase esterifies an acyl-group to the sn-1 position of sn-glycerol 3-phosphate to form 1-acyl-sn-glycerol 3-phosphate (lysophosphatidic acid or LPA). The next three steps are localized to the endoplasmic reticulum membrane. The enzyme 1-acyl-sn-glycerol-3-phosphate acyltransferase converts LPA into phosphatidic acid (1,2-diacyl-sn-glycerol 3-phosphate) by esterifying an acyl-group to the sn-2 position of the glycerol backbone. Next, magnesium-dependent phosphatidate phosphatase catalyzes the conversion of phosphatidic acid into diacylglycerol. Last, the enzyme diacylglycerol O-acyltransferase synthesizes triacylglycerol from diacylglycerol and a fatty acyl-CoA.

Steps
1. NADH + Dihydroxyacetone phosphate + Hydrogen Ion => NAD + Glycerol 3-phosphate; catalysed by Glycerol-3-phosphate dehydrogenase [NAD(+)], cytoplasmic (GPD1)
2. Docosanoyl-CoA + Glycerol 3-phosphate => Coenzyme A + LPA(22:0/0:0); catalysed by Glycerol-3-phosphate acyltransferase 1, mitochondrial (GPAM)
3. Meadoyl-CoA + LPA(22:0/0:0) => Coenzyme A + PA(22:0/20:3(5Z,8Z,11Z)); catalysed by 1-acyl-sn-glycerol-3-phosphate acyltransferase alpha (AGPAT1)
4. Water + PA(22:0/20:3(5Z,8Z,11Z)) => DG(22:0/20:3(5Z,8Z,11Z)/0:0) + Phosphate; catalysed by Phosphatidate phosphatase LPIN1 (LPIN1)
5. DG(22:0/20:3(5Z,8Z,11Z)/0:0) + Gondoyl-CoA => Coenzyme A + TG(22:0/20:3(5Z,8Z,11Z)/20:1(11Z)); catalysed by Diacylglycerol O-acyltransferase 1 (DGAT1)

Linked pathways
Glycolysis via Dihydroxyacetone phosphate

Proteins
Glycerol-3-phosphate acyltransferase 1, mitochondrial (GPAM, Q9HCL2); Glycerol-3-phosphate dehydrogenase [NAD(+)], cytoplasmic (GPD1, P21695); 1-acyl-sn-glycerol-3-phosphate acyltransferase alpha (AGPAT1, Q99943); Diacylglycerol O-acyltransferase 1 (DGAT1, O75907); Phosphatidate phosphatase LPIN1 (LPIN1, Q14693)

Metabolites
Coenzyme A; DG(22:0/20:3(5Z,8Z,11Z)/0:0); Dihydroxyacetone phosphate; Docosanoyl-CoA; Glycerol 3-phosphate; Gondoyl-CoA; Hydrogen Ion; LPA(22:0/0:0); Meadoyl-CoA; NAD; NADH; PA(22:0/20:3(5Z,8Z,11Z)); Phosphate; TG(22:0/20:3(5Z,8Z,11Z)/20:1(11Z)); Water

References
PMID 18238778, PMID 21873652, PMID 16214399, PMID 8944226, PMID 24549054, PMID 7772607, PMID 14702039, PMID 17974005